Path2Models BMID000000141468: Mucin type O-Glycan biosynthesis
Organism: Caenorhabditis elegans
4 reactions and 7 genes.
The model assigns no subsystems; reactions are grouped by the KEGG pathway of their KEGG reaction, so a group may be only a fragment of its pathway. Arrows are two-way because the pipeline did not curate directions.

reaction | equation | compartment | EC | gene rule | PMID
MNXR59961_i | UDP + MNXM9263 <=> UDP-N-acetyl-alpha-D-glucosamine(2-) + MNXM5996 | intracellular | 2.4.1.102, 2.4.1.148 | CELE_T15D6_2 | -
MNXR59958_i | UDP + MNXM5996 <=> UDP-N-acetyl-alpha-D-galactosamine + Protein serine | intracellular | 2.4.1.41 | CELE_Y116F11B_12 or CELE_Y39E4B_12 or CELE_Y45F10D_3 or CELE_Y46H3A_6 or CELE_ZK688_8 | -
MNXR59959_i | UDP + Peptide beta-D-galactosyl-(1->3)-N-acetyl-alpha-D-galactosaminyl-L-serine <=> MNXM5996 + UDP-alpha-D-galactose | intracellular | 2.4.1.122 | CELE_C38H2_2 | -
MNXR59962_i | UDP + beta-D-Galactosyl-1,3-(N-acetyl-beta-D-glucosaminyl-1,6)-N-acetyl-D-galactosaminyl-R <=> UDP-N-acetyl-alpha-D-glucosamine(2-) + Peptide beta-D-galactosyl-(1->3)-N-acetyl-alpha-D-galactosaminyl-L-serine | intracellular | 2.4.1.102 | CELE_T15D6_2 | -

Genes: CELE_T15D6_2, CELE_Y116F11B_12, CELE_Y39E4B_12, CELE_Y45F10D_3, CELE_Y46H3A_6, CELE_ZK688_8, CELE_C38H2_2